Two-component system - Paenibacillus sp. S02
KEGG pathway pasz02020
Organism: Paenibacillus sp. S02 (Prokaryotes > Bacteria > Bacilli > Paenibacillus)
Derived from the reference map by orthology, which does not show that the pathway is active here.
Only part of this genome's gene assignments is listed here.
Class: Environmental Information Processing > Signal transduction

[Interactions and regulation (reference wiring, genes placed by orthology)]
* Orthophosphate is linked to phoR (relation type not given).
* phoR activates phoP_1/phoP_2 by phosphorylation.
* Bacitracin/Ramoplanin A2/Vancomycin is linked to liaS (relation type not given).
* nreC_1/nreC_2 induces expression of nreC_1/nreC_2, narG, narY and narX.
* The complex of rcsC_2/cheA + mcpA_2 activates cheB_7 by phosphorylation.
* cheB_7 inhibits mcpA_2 by demethylation.
* cheR_1/cheR_2 activates mcpA_2 by methylation.
* sasA_6/sasA_10 activates arlR_1/arlR_2/copR by phosphorylation.
* rcsC_11 activates spo0F by phosphorylation.
* dcuR_1/dcuR_2 induces expression of cimH.
* cheB_2 induces expression of glsA.

[Genes]
* narG (KAI36_03810): nitrate reductase / nitrite oxidoreductase, alpha subunit [K00370; EC 1.7.5.1, 1.7.99.-]
* narY (KAI36_03809): nitrate reductase / nitrite oxidoreductase, beta subunit [K00371; EC 1.7.5.1, 1.7.99.-]
* narX (KAI36_03807): nitrate reductase gamma subunit [K00374; EC 1.7.5.1, 1.7.99.-]
* ythA (KAI36_04528): cytochrome bd ubiquinol oxidase subunit I [K00425; EC 7.1.1.7]
* cydA (KAI36_04571): cytochrome bd ubiquinol oxidase subunit I [K00425; EC 7.1.1.7]
* cheR_1 (KAI36_03095): chemotaxis protein methyltransferase CheR [K00575; EC 2.1.1.80]
* cheR_2 (KAI36_04504): chemotaxis protein methyltransferase CheR [K00575; EC 2.1.1.80]
* thlA (KAI36_01250): acetyl-CoA C-acetyltransferase [K00626; EC 2.3.1.9]
* sacB (KAI36_00707): levansucrase [K00692; EC 2.4.1.10]
* atoD (KAI36_01248): acetate CoA/acetoacetate CoA-transferase alpha subunit [K01034; EC 2.8.3.8, 2.8.3.9]
* ctfB (KAI36_01247): acetate CoA/acetoacetate CoA-transferase beta subunit [K01035; EC 2.8.3.8, 2.8.3.9]
* pemA (KAI36_03495): pectinesterase [K01051; EC 3.1.1.11]
* KAI36_03904: Endoglucanase E1 [K01179; EC 3.2.1.4]
* celV (KAI36_03940): Endoglucanase 5 [K01179; EC 3.2.1.4]
* glsA (KAI36_02773): glutaminase [K01425; EC 3.5.1.2]
* wbpI (KAI36_04262): UDP-N-acetylglucosamine 2-epimerase (non-hydrolysing) [K01791; EC 5.1.3.14]
* mnaA (KAI36_04927): UDP-N-acetylglucosamine 2-epimerase (non-hydrolysing) [K01791; EC 5.1.3.14]
* glnA_1 (KAI36_01525): glutamine synthetase [K01915; EC 6.3.1.2]
* glnA_2 (KAI36_02949): glutamine synthetase [K01915; EC 6.3.1.2]
* pstS1 (KAI36_01689): phosphate transport system substrate-binding protein [K02040]
* hag (KAI36_04874): flagellin [K02406]
* spo0F (KAI36_00140): two-component system, response regulator, stage 0 sporulation protein F [K02490]
* pomA_1 (KAI36_00103): chemotaxis protein MotA [K02556]
* pomA_2 (KAI36_04823): chemotaxis protein MotA [K02556]
* rpoN1 (KAI36_01572): RNA polymerase sigma-54 factor [K03092]
* mcpA_2 (KAI36_02441): Methyl-accepting chemotaxis protein McpA [K03406]
* rcsC_2 (KAI36_00527): two-component system, chemotaxis family, sensor kinase CheA [K03407; EC 2.7.13.3]
* cheA (KAI36_02049): two-component system, chemotaxis family, sensor kinase CheA [K03407; EC 2.7.13.3]
* cheB_7 (KAI36_02048): two-component system, chemotaxis family, protein-glutamate methylesterase/glutaminase [K03412; EC 3.1.1.61, 3.5.1.44]
* csrA (KAI36_04876): carbon storage regulator [K03563]
* yodJ (KAI36_00546): zinc D-Ala-D-Ala carboxypeptidase [K07260; EC 3.4.17.14]
* phoR (KAI36_01702): two-component system, OmpR family, phosphate regulon sensor histidine kinase PhoR [K07636; EC 2.7.13.3]
* phoP_1 (KAI36_01547): two-component system, OmpR family, alkaline phosphatase synthesis response regulator PhoP [K07658]
* phoP_2 (KAI36_01703): two-component system, OmpR family, alkaline phosphatase synthesis response regulator PhoP [K07658]
* mprA (KAI36_01521): two-component system, OmpR family, response regulator MprA [K07669]
* comA_2 (KAI36_01751): two-component system, NarL family, competent response regulator ComA [K07691]
* nreC_1 (KAI36_00382): two-component system, NarL family, response regulator NreC [K07696]
* nreC_2 (KAI36_03804): two-component system, NarL family, response regulator NreC [K07696]
* rcsC_11 (KAI36_04283): two-component system, sporulation sensor kinase B [K07697; EC 2.7.13.3]
* spo0A (KAI36_03184): two-component system, response regulator, stage 0 sporulation protein A [K07699]
* KAI36_05153: Histidine kinase [K07718; EC 2.7.13.3]
* cheB_2 (KAI36_00262): two-component system, response regulator GlnL [K07719]
* srrA_2 (KAI36_03132): two-component system, OmpR family, response regulator ResD [K07775]
* srrA_3 (KAI36_03915): two-component system, OmpR family, response regulator ResD [K07775]
* desK (KAI36_00902): two-component system, NarL family, sensor histidine kinase DesK [K07778; EC 2.7.13.3]
* agrB_2 (KAI36_02857): accessory gene regulator B [K07813]
* des (KAI36_00899): acyl-lipid omega-6 desaturase (Delta-12 desaturase) [K10255; EC 1.14.19.23, 1.14.19.45]
* dcuR_1 (KAI36_03621): two-component system, CitB family, response regulator MalR [K11615]
* dcuR_2 (KAI36_05255): two-component system, CitB family, response regulator MalR [K11615]
* cimH (KAI36_03620): malate:Na+ symporter [K11616]
* liaS (KAI36_04438): two-component system, NarL family, sensor histidine kinase LiaS [K11617; EC 2.7.13.3]
* bceB (KAI36_05295): bacitracin transport system permease protein [K11632]
* graS_1 (KAI36_02483): two-component system, OmpR family, sensor histidine kinase YxdK [K11633; EC 2.7.13.3]
* yxdM (KAI36_02485): putative ABC transport system permease protein [K11636]
* sasA_6 (KAI36_01541): two-component system, OmpR family, sensor histidine kinase ArlS [K18940; EC 2.7.13.3]
* sasA_10 (KAI36_02349): two-component system, OmpR family, sensor histidine kinase ArlS [K18940; EC 2.7.13.3]
* arlR_1 (KAI36_01542): two-component system, OmpR family, response regulator ArlR [K18941]
* arlR_2 (KAI36_02348): two-component system, OmpR family, response regulator ArlR [K18941]
* copR (KAI36_02893): two-component system, OmpR family, response regulator ArlR [K18941]
* KAI36_01062: Glycosyl hydrolases family 6 [K19668; EC 3.2.1.91]
* nisB (KAI36_01562): class I lanthipeptide synthase [K20483; EC 3.13.2.4]
